Benzoxazinoid biosynthesis in Natronomonas pharaonis (strain ATCC 35678 / DSM 2160)
Subsystem of Path2Models BMID000000141430, a genome-scale metabolic model of Natronomonas pharaonis (strain ATCC 35678 / DSM 2160). It holds 1 reaction and 4 genes.
The model assigns no subsystems; reactions are grouped by the KEGG pathway of their KEGG reaction, so a group may be only a fragment of its pathway. Arrows are two-way because the pipeline did not curate directions.

1. (1S,2R)-1-C-(indol-3-yl)glycerol 3-phosphate D-glyceraldehyde-3-phosphate-lyase (MNXR5141_i), EC 4.1.2.8, 4.2.1.20
   indole + D-glyceraldehyde 3-phosphate <-> (1S,2R)-1-C-(indol-3-yl)glycerol 3-phosphate(2-)  (intracellular)
   Genes: trpA or MetaCyc_GJX0_1606_MONOMER or MetaCyc_GJX0_1607_MONOMER or MetaCyc_GJX0_1778_MONOMER

Genes: trpA, MetaCyc_GJX0_1606_MONOMER, MetaCyc_GJX0_1607_MONOMER, MetaCyc_GJX0_1778_MONOMER